Alanine and Aspartate Metabolism in an organism or community that the file does not name
Subsystem of 700447 (SBRG/Pseudomonas_putida_GEMs), a genome-scale metabolic model of an organism or community that the file does not name. It holds 10 reactions and 11 genes.
The model file names no subsystems; reactions are grouped by the subsystem or pathway that their identifiers have in BiGG, VMH, KEGG or MetaCyc, so a group may be only a fragment of its pathway.

1. alanine racemase, EC 5.1.1.1
   L-Alanine <-> D-Alanine  (cytosol)
   Genes: PP_5269

2. D Amino acid dehydrogenase, EC 1.4.99.1
   D-Alanine + FAD + H2O -> FADH2 + Ammonium + Pyruvate  (cytosol)
   Genes: PP_5270

3. L alanine transaminase, EC 2.6.1.2
   2-Oxoglutarate + L-Alanine <-> L-Glutamate + Pyruvate  (cytosol)
   Genes: PP_1872 or 12633_00874

4. aspartate transaminase, EC 2.6.1.1
   2-Oxoglutarate + L-Aspartate <-> L-Glutamate + Oxaloacetate  (cytosol)
   Genes: PP_1972

5. Aspartate racemase, EC 5.1.1.13
   D-Aspartate -> L-Aspartate  (cytosol)
   Genes: CD630_22540
   Rhea 14975, 14976; KEGG R00491; MetaNetX MNXR96097

6. asparagine synthase glutamine hydrolysing, EC 6.3.5.4
   L-Aspartate + ATP + L-Glutamine + H2O -> AMP + L-Asparagine + L-Glutamate + H+ + Diphosphate  (cytosol)
   Genes: PP_1750

7. L asparaginase, EC 3.5.1.1
   L-Asparagine + H2O -> L-Aspartate + Ammonium  (cytosol)
   Genes: 31800_00070
   MetaNetX MNXR95680

8. L aspartate oxidase, EC 1.4.3.16
   L-Aspartate + H2O + O2 -> Hydrogen peroxide + Ammonium + Oxaloacetate  (cytosol)
   Genes: PP_1426

9. L aspartase, EC 4.3.1.1
   L-Aspartate -> Fumarate + Ammonium  (cytosol)
   Genes: 12633_05452

10. L asparaginase, EC 3.5.1.1
   L-Asparagine + H2O -> L-Aspartate + Ammonium  (compartment p)
   Genes: ansB